Arginine and proline metabolism in Streptococcus thermophilus CNRZ1066
Subsystem of Streptococcus thermophilus CNRZ1066 (ModelSEED/ProjectNotebooks), a genome-scale metabolic model of Streptococcus thermophilus CNRZ1066. It holds 11 reactions and 8 genes.
The model file names no subsystems; reactions are grouped by the subsystem or pathway that their identifiers have in BiGG, VMH, KEGG or MetaCyc, so a group may be only a fragment of its pathway.

reaction | equation | compartment | EC | gene rule | PMID
rxn00931: L-Proline:NADP+ 5-oxidoreductase | L-Proline + NADP <-> 1-Pyrroline-5-carboxylate + H+ + NADPH | cytosol | 1.5.1.2 | peg_1153 | -
rxn00929: L-Proline:NAD+ 5-oxidoreductase | NAD + L-Proline <-> 1-Pyrroline-5-carboxylate + H+ + NADH | cytosol | 1.5.1.2 | peg_1153 | -
rxn01637: N2-Acetyl-L-ornithine:2-oxoglutarate aminotransferase | 2-Oxoglutarate + N-Acetylornithine <-> L-Glutamate + 2-Acetamido-5-oxopentanoate | cytosol | 2.6.1.11 | peg_109 | -
rxn01636: N2-Acetyl-L-ornithine:L-glutamate N-acetyltransferase | L-Glutamate + N-Acetylornithine <-> Ornithine + N-Acetyl-L-glutamate | cytosol | 2.3.1.35 | peg_107 | -
rxn01019: Carbamoyl-phosphate:L-ornithine carbamoyltransferase | Ornithine + Carbamoylphosphate -> Phosphate + Citrulline + 2 H+ | cytosol | 2.1.3.3 | peg_115 | -
rxn01917: ATP:N-acetyl-L-glutamate 5-phosphotransferase | N-Acetyl-L-glutamate + H+ + ATP <-> ADP + n-acetylglutamyl-phosphate | cytosol | 2.7.2.8 | peg_108 | -
rxn02465: N-Acetyl-L-glutamate-5-semialdehyde:NADP+ 5-oxidoreductase | n-acetylglutamyl-phosphate + NADPH -> Phosphate + 2-Acetamido-5-oxopentanoate + NADP | cytosol | 1.2.1.38 | peg_106 | -
rxn00179: ATP:L-glutamate 5-phosphotransferase | L-Glutamate + H+ + ATP <-> ADP + L-Glutamyl 5-phosphate | cytosol | 2.7.2.11 | peg_316 | -
rxn02373: L-Glutamate-5-semialdehyde:NADP+ 5-oxidoreductase (phosphorylationg) | L-Glutamyl 5-phosphate + NADPH -> L-Glutamate5-semialdehyde + Phosphate + NADP | cytosol | 1.2.1.41 | peg_315 | -
rxn02374: L-glutamate 5-semialdehyde dehydratase (spontaneous) | L-Glutamate5-semialdehyde -> 1-Pyrroline-5-carboxylate + H2O + H+ | cytosol | - | none (spontaneous) | -
rxn00192: Acetyl-CoA:L-glutamate N-acetyltransferase | L-Glutamate + Acetyl-CoA -> CoA + N-Acetyl-L-glutamate + H+ | cytosol | 2.3.1.1 | peg_107 | -